A KEGG organism pathway
Organism: Pyrobaculum oguniense (Prokaryotes > Archaea > Thermoproteota > Pyrobaculum) (part 1 of 5)
Genes are placed on KEGG's reference pathway by orthology. The organism may not use every step.

Reaction sequence 1 (genes listed for only part of it):
1) Acetyl-CoA + Oxaloacetate <=> Citrate. Citrate + CoA <=> Acetyl-CoA + H2O + Oxaloacetate (R00351, EC 2.3.3.1, 2.3.3.5). Catalysed by citrate synthase: Pogu_1250, Pogu_2629.
2) Citrate <=> Isocitrate. Citrate <=> cis-Aconitate + H2O (R01325, EC 4.2.1.3). Catalysed by aconitate hydratase: Pogu_1732. Then: Isocitrate <=> cis-Aconitate + H2O (R01900, EC 4.2.1.3). Catalysed by aconitate hydratase: Pogu_1732. Alternatively: Citrate <=> Isocitrate (R01324, EC 4.2.1.3). Catalysed by aconitate hydratase: Pogu_1732.
3) Isocitrate <=> 2-Oxoglutarate. Isocitrate + NADP+ <=> Oxalosuccinate + NADPH + H+ (R01899, EC 1.1.1.42). Catalysed by isocitrate dehydrogenase: Pogu_0288. Then: Oxalosuccinate <=> 2-Oxoglutarate + CO2 (R00268, EC 1.1.1.42). Catalysed by isocitrate dehydrogenase: Pogu_0288. Alternatively: Isocitrate + NADP+ <=> 2-Oxoglutarate + CO2 + NADPH + H+ (R00267, EC 1.1.1.42). Catalysed by isocitrate dehydrogenase: Pogu_0288.
4) 2-Oxoglutarate + Enzyme N6-(lipoyl)lysine => [Dihydrolipoyllysine-residue succinyltransferase] S-succinyldihydrolipoyllysine. Reaction R00621 then R03316 or R01700. No gene is listed for this step.
5) [Dihydrolipoyllysine-residue succinyltransferase] S-succinyldihydrolipoyllysine => Succinyl-CoA + Enzyme N6-(dihydrolipoyl)lysine. Reaction R02570. No gene is listed for this step.
6) Enzyme N6-(dihydrolipoyl)lysine <=> Enzyme N6-(lipoyl)lysine. Enzyme N6-(dihydrolipoyl)lysine + NAD+ <=> Enzyme N6-(lipoyl)lysine + NADH + H+ (R07618, EC 1.8.1.4). Catalysed by dihydrolipoyl dehydrogenase: Pogu_1069.
Alternative to steps 4-5: 2-Oxoglutarate <=> Succinyl-CoA. 2 Reduced ferredoxin + Succinyl-CoA + CO2 + 2 H+ <=> 2 Oxidized ferredoxin + 2-Oxoglutarate + CoA (R01197, EC 1.2.7.11, 1.2.7.3). Catalysed by 2-oxoglutarate/2-oxoacid ferredoxin oxidoreductase subunit alpha: Pogu_0972, Pogu_2345; 2-oxoglutarate/2-oxoacid ferredoxin oxidoreductase subunit beta: Pogu_0973, Pogu_2346.
7) Succinyl-CoA <=> Succinate. ATP + Succinate + CoA <=> ADP + Orthophosphate + Succinyl-CoA (R00405, EC 6.2.1.5). Catalysed by succinyl-CoA synthetase alpha subunit: Pogu_0684; succinyl-CoA synthetase beta subunit: Pogu_0685.
8) Succinate <=> Fumarate. Quinone + Succinate <=> Hydroquinone + Fumarate (R02164, EC 1.3.5.1). Catalysed by succinate dehydrogenase flavoprotein subunit: Pogu_2507; succinate dehydrogenase iron-sulfur subunit: Pogu_1300, Pogu_2506; succinate dehydrogenase cytochrome b subunit: Pogu_2505; succinate dehydrogenase subunit D: Pogu_2504.
9) Fumarate <=> (S)-Malate. (S)-Malate <=> Fumarate + H2O (R01082, EC 4.2.1.2). Catalysed by fumarate hydratase subunit alpha: Pogu_1505; fumarate hydratase subunit beta: Pogu_1504; fumarate hydratase, class II: Pogu_1833.
10) (S)-Malate <=> Oxaloacetate. (S)-Malate + NAD+ <=> Oxaloacetate + NADH + H+ (R00342, EC 1.1.1.37). Catalysed by malate dehydrogenase: Pogu_0643.

Reaction sequence 2:
1) Pyruvate <=> (S)-2-Acetolactate. (S)-2-Acetolactate + CO2 <=> 2 Pyruvate (R00226, EC 2.2.1.6). Catalysed by acetolactate synthase I/II/III large subunit: Pogu_0410, Pogu_2595; acetolactate synthase II small subunit: Pogu_0411.
2) (S)-2-Acetolactate <=> 3-Hydroxy-3-methyl-2-oxobutanoic acid (R05071, EC 1.1.1.86). Catalysed by ketol-acid reductoisomerase: Pogu_0412.
3) 3-Hydroxy-3-methyl-2-oxobutanoic acid => (R)-2,3-Dihydroxy-3-methylbutanoate. (R)-2,3-Dihydroxy-3-methylbutanoate + NADP+ <=> 3-Hydroxy-3-methyl-2-oxobutanoic acid + NADPH + H+ (R04440, EC 1.1.1.86). Catalysed by ketol-acid reductoisomerase: Pogu_0412.
Alternative to steps 2-3: (S)-2-Acetolactate => (R)-2,3-Dihydroxy-3-methylbutanoate. (R)-2,3-Dihydroxy-3-methylbutanoate + NADP+ <=> (S)-2-Acetolactate + NADPH + H+ (R04439, EC 1.1.1.86). Catalysed by ketol-acid reductoisomerase: Pogu_0412.
4) (R)-2,3-Dihydroxy-3-methylbutanoate <=> 3-Methyl-2-oxobutanoic acid. (R)-2,3-Dihydroxy-3-methylbutanoate <=> 3-Methyl-2-oxobutanoic acid + H2O (R04441, EC 4.2.1.9). Catalysed by dihydroxy-acid dehydratase: Pogu_2593.
5) 3-Methyl-2-oxobutanoic acid <=> L-Valine. L-Valine + 2-Oxoglutarate <=> 3-Methyl-2-oxobutanoic acid + L-Glutamate (R01214, EC 2.6.1.42). Catalysed by branched-chain amino acid aminotransferase: Pogu_0413.
6) New starting compound: 2-Oxobutanoate <=> (S)-2-Aceto-2-hydroxybutanoate. Pyruvate + 2-Oxobutanoate <=> (S)-2-Aceto-2-hydroxybutanoate + CO2 (R08648, EC 2.2.1.6). Catalysed by acetolactate synthase I/II/III large subunit: Pogu_0410, Pogu_2595; acetolactate synthase II small subunit: Pogu_0411.
7) (S)-2-Aceto-2-hydroxybutanoate <=> (R)-3-Hydroxy-3-methyl-2-oxopentanoate (R05069, EC 1.1.1.86). Catalysed by ketol-acid reductoisomerase: Pogu_0412.
8) (R)-3-Hydroxy-3-methyl-2-oxopentanoate => (R)-2,3-Dihydroxy-3-methylpentanoate. (R)-2,3-Dihydroxy-3-methylpentanoate + NADP+ <=> (R)-3-Hydroxy-3-methyl-2-oxopentanoate + NADPH + H+ (R05068, EC 1.1.1.86). Catalysed by ketol-acid reductoisomerase: Pogu_0412.
9) (R)-2,3-Dihydroxy-3-methylpentanoate <=> (S)-3-Methyl-2-oxopentanoic acid. (R)-2,3-Dihydroxy-3-methylpentanoate <=> (S)-3-Methyl-2-oxopentanoic acid + H2O (R05070, EC 4.2.1.9). Catalysed by dihydroxy-acid dehydratase: Pogu_2593.
10) (S)-3-Methyl-2-oxopentanoic acid <=> L-Isoleucine. L-Isoleucine + 2-Oxoglutarate <=> (S)-3-Methyl-2-oxopentanoic acid + L-Glutamate (R02199, EC 2.6.1.42). Catalysed by branched-chain amino acid aminotransferase: Pogu_0413.

Reaction sequence 3:
1) Glycerone phosphate <=> D-Glyceraldehyde 3-phosphate. D-Glyceraldehyde 3-phosphate <=> Glycerone phosphate (R01015, EC 5.3.1.1). Catalysed by triosephosphate isomerase (TIM): Pogu_1730.
2) D-Glyceraldehyde 3-phosphate <=> 3-Phospho-D-glyceroyl phosphate. D-Glyceraldehyde 3-phosphate + Orthophosphate + NAD+ <=> 3-Phospho-D-glyceroyl phosphate + NADH + H+ (R01061, EC 1.2.1.59). Catalysed by glyceraldehyde-3-phosphate dehydrogenase (NAD(P)+) (phosphorylating): Pogu_1600. Alternatively: D-Glyceraldehyde 3-phosphate + Orthophosphate + NADP+ <=> 3-Phospho-D-glyceroyl phosphate + NADPH + H+ (R01063, EC 1.2.1.59). Catalysed by glyceraldehyde-3-phosphate dehydrogenase (NAD(P)+) (phosphorylating): Pogu_1600.
3) 3-Phospho-D-glyceroyl phosphate <=> 3-Phospho-D-glycerate. ATP + 3-Phospho-D-glycerate <=> ADP + 3-Phospho-D-glyceroyl phosphate (R01512, EC 2.7.2.3). Catalysed by phosphoglycerate kinase: Pogu_1599.
Alternative to steps 2-3: D-Glyceraldehyde 3-phosphate <=> 3-Phospho-D-glycerate. D-Glyceraldehyde 3-phosphate + H2O + 2 Oxidized ferredoxin <=> 3-Phospho-D-glycerate + 2 H+ + 2 Reduced ferredoxin (R07159, EC 1.2.7.6). Catalysed by glyceraldehyde-3-phosphate dehydrogenase (ferredoxin): Pogu_2290.
4) 3-Phospho-D-glycerate <=> 2-Phospho-D-glycerate. 2-Phospho-D-glycerate <=> 3-Phospho-D-glycerate (R01518, EC 5.4.2.12). Catalysed by 2,3-bisphosphoglycerate-independent phosphoglycerate mutase: Pogu_0674.
5) 2-Phospho-D-glycerate <=> Phosphoenolpyruvate. 2-Phospho-D-glycerate <=> Phosphoenolpyruvate + H2O (R00658, EC 4.2.1.11). Catalysed by enolase 1/2/3: Pogu_2434.
6) Phosphoenolpyruvate <=> Pyruvate. ATP + Pyruvate <=> ADP + Phosphoenolpyruvate (R00200, EC 2.7.1.40). Catalysed by pyruvate kinase: Pogu_2427.

Reaction sequence 4 (genes listed for only part of it):
1) Acetyl-CoA <=> Acetoacetyl-CoA. 2 Acetyl-CoA <=> CoA + Acetoacetyl-CoA (R00238, EC 2.3.1.16, 2.3.1.9). Catalysed by acetyl-CoA C-acetyltransferase: Pogu_1346, Pogu_1537, Pogu_1904, Pogu_1982, Pogu_1983, Pogu_1986, Pogu_2093, Pogu_2672; acetyl-CoA acyltransferase: Pogu_1207, Pogu_2674.
2) Acetoacetyl-CoA + Acetyl-CoA <=> (S)-3-Hydroxy-3-methylglutaryl-CoA. (S)-3-Hydroxy-3-methylglutaryl-CoA + CoA <=> Acetyl-CoA + H2O + Acetoacetyl-CoA (R01978, EC 2.3.3.10). Catalysed by hydroxymethylglutaryl-CoA synthase: Pogu_1539.
3) (S)-3-Hydroxy-3-methylglutaryl-CoA <=> (R)-Mevalonate. (R)-Mevalonate + CoA + 2 NADP+ <=> (S)-3-Hydroxy-3-methylglutaryl-CoA + 2 NADPH + 2 H+ (R02082, EC 1.1.1.34). Catalysed by hydroxymethylglutaryl-CoA reductase (NADPH): Pogu_1536.
4) (R)-Mevalonate <=> (R)-5-Phosphomevalonate. ATP + (R)-Mevalonate <=> ADP + (R)-5-Phosphomevalonate (R02245, EC 2.7.1.36). Catalysed by mevalonate kinase: Pogu_0564.
5) (R)-5-Phosphomevalonate <=> trans-Anhydromevalonate 5-phosphate. (R)-5-Phosphomevalonate <=> trans-Anhydromevalonate 5-phosphate + H2O (R12894, EC 4.2.1.182). Catalysed by phosphomecalonate degydratase small subunit: Pogu_0208; phosphomecalonate degydratase large subunit: Pogu_0207.
6) trans-Anhydromevalonate 5-phosphate <=> Isopentenyl phosphate. trans-Anhydromevalonate 5-phosphate <=> Isopentenyl phosphate + CO2 (R12895, EC 4.1.1.126). Catalysed by flavin prenyltransferase: Pogu_1742; anhydromevalonate phosphate decarboxylase: Pogu_0206.
7) From the product of step 3: (R)-Mevalonate <=> (R)-Mevalonate 3-phosphate. Reaction R10779. No gene is listed for this step.
8) (R)-Mevalonate 3-phosphate <=> (R)-Mevalonate 3,5-bisphosphate. Reaction R10780. No gene is listed for this step.
9) (R)-Mevalonate 3,5-bisphosphate <=> Isopentenyl phosphate. Reaction R10781. No gene is listed for this step.
10) Isopentenyl phosphate <=> Isopentenyl diphosphate. ATP + Isopentenyl phosphate <=> ADP + Isopentenyl diphosphate (R10093, EC 2.7.4.26). Catalysed by isopentenyl phosphate kinase: Pogu_2299.
11) Isopentenyl diphosphate <=> Dimethylallyl diphosphate (R01123, EC 5.3.3.2). Catalysed by isopentenyl-diphosphate Delta-isomerase: Pogu_2439.

Reaction sequence 5:
1) 3-Methyl-2-oxobutanoic acid <=> 2-Dehydropantoate. 5,10-Methylenetetrahydrofolate + 3-Methyl-2-oxobutanoic acid + H2O <=> Tetrahydrofolate + 2-Dehydropantoate (R01226, EC 2.1.2.11). Catalysed by 3-methyl-2-oxobutanoate hydroxymethyltransferase: Pogu_0118.
2) 2-Dehydropantoate <=> (R)-Pantoate. (R)-Pantoate + NADP+ <=> 2-Dehydropantoate + NADPH + H+ (R02472, EC 1.1.1.169). Catalysed by 2-dehydropantoate 2-reductase: Pogu_0119.
3) (R)-Pantoate <=> (R)-4-Phosphopantoate. ATP + (R)-Pantoate <=> ADP + (R)-4-Phosphopantoate (R09378, EC 2.7.1.169). Catalysed by pantoate kinase: Pogu_0120.
4) (R)-4-Phosphopantoate <=> D-4'-Phosphopantothenate. ATP + (R)-4-Phosphopantoate + beta-Alanine <=> AMP + Diphosphate + D-4'-Phosphopantothenate (R09379, EC 6.3.2.36). Catalysed by 4-phosphopantoate---beta-alanine ligase: Pogu_0121.
5) D-4'-Phosphopantothenate <=> (R)-4'-Phosphopantothenoyl-L-cysteine. CTP + D-4'-Phosphopantothenate + L-Cysteine <=> CMP + Diphosphate + (R)-4'-Phosphopantothenoyl-L-cysteine (R04231, EC 6.3.2.5). Catalysed by phosphopantothenoylcysteine decarboxylase / phosphopantothenate---cysteine ligase: Pogu_2276.
6) (R)-4'-Phosphopantothenoyl-L-cysteine <=> Pantetheine 4'-phosphate. (R)-4'-Phosphopantothenoyl-L-cysteine <=> Pantetheine 4'-phosphate + CO2 (R03269, EC 4.1.1.36). Catalysed by phosphopantothenoylcysteine decarboxylase / phosphopantothenate---cysteine ligase: Pogu_2276.
7) Pantetheine 4'-phosphate <=> Dephospho-CoA. ATP + Pantetheine 4'-phosphate <=> Diphosphate + Dephospho-CoA (R03035, EC 2.7.7.3). Catalysed by pantetheine-phosphate adenylyltransferase: Pogu_2383.
8) Dephospho-CoA <=> CoA. GTP + Dephospho-CoA <=> GDP + CoA (R12608, EC 2.7.1.237). Catalysed by GTP-dependent dephospho-CoA kinase: Pogu_0423.

Reaction sequence 6:
1) Phosphoenolpyruvate + D-Erythrose 4-phosphate <=> 2-Dehydro-3-deoxy-D-arabino-heptonate 7-phosphate. Phosphoenolpyruvate + D-Erythrose 4-phosphate + H2O <=> 2-Dehydro-3-deoxy-D-arabino-heptonate 7-phosphate + Orthophosphate (R01826, EC 2.5.1.54). Catalysed by 3-deoxy-7-phosphoheptulonate synthase: Pogu_2780.
2) 2-Dehydro-3-deoxy-D-arabino-heptonate 7-phosphate <=> 3-Dehydroquinate. 2-Dehydro-3-deoxy-D-arabino-heptonate 7-phosphate <=> 3-Dehydroquinate + Orthophosphate (R03083, EC 4.2.3.4). Catalysed by 3-dehydroquinate synthase: Pogu_2776.
3) 3-Dehydroquinate <=> 3-Dehydroshikimate. 3-Dehydroquinate <=> 3-Dehydroshikimate + H2O (R03084, EC 4.2.1.10). Catalysed by 3-dehydroquinate dehydratase I: Pogu_0086.
4) 3-Dehydroshikimate <=> Shikimate. Shikimate + NADP+ <=> 3-Dehydroshikimate + NADPH + H+ (R02413, EC 1.1.1.25). Catalysed by shikimate dehydrogenase: Pogu_2769.
5) Shikimate <=> Shikimate 3-phosphate. ATP + Shikimate <=> ADP + Shikimate 3-phosphate (R02412, EC 2.7.1.71). Catalysed by shikimate kinase: Pogu_0082.
6) Shikimate 3-phosphate <=> 5-O-(1-Carboxyvinyl)-3-phosphoshikimate. Phosphoenolpyruvate + Shikimate 3-phosphate <=> Orthophosphate + 5-O-(1-Carboxyvinyl)-3-phosphoshikimate (R03460, EC 2.5.1.19). Catalysed by 3-phosphoshikimate 1-carboxyvinyltransferase: Pogu_2775.
7) 5-O-(1-Carboxyvinyl)-3-phosphoshikimate <=> Chorismate. 5-O-(1-Carboxyvinyl)-3-phosphoshikimate <=> Chorismate + Orthophosphate (R01714, EC 4.2.3.5). Catalysed by chorismate synthase: Pogu_2768.

Reaction sequence 7 (genes listed for only part of it):
1) Oxaloacetate + Propanoyl-CoA <=> 2-Methylcitrate. 2-Methylcitrate + CoA <=> Propanoyl-CoA + Oxaloacetate + H2O (R00931, EC 2.3.3.5). Catalysed by 2-methylcitrate synthase: Pogu_1250, Pogu_2629.
2) 2-Methylcitrate <=> 2-Methyl-trans-aconitate. Reaction R11263. No gene is listed for this step.
3) 2-Methyl-trans-aconitate <=> (Z)-But-2-ene-1,2,3-tricarboxylate. Reaction R11264. No gene is listed for this step.
Alternative to steps 2-3: 2-Methylcitrate <=> (Z)-But-2-ene-1,2,3-tricarboxylate. 2-Methylcitrate <=> (Z)-But-2-ene-1,2,3-tricarboxylate + H2O (R04424, EC 4.2.1.79). Catalysed by 2-methylcitrate dehydratase: Pogu_1553.
4) (Z)-But-2-ene-1,2,3-tricarboxylate <=> (2S,3R)-3-Hydroxybutane-1,2,3-tricarboxylate. (2S,3R)-3-Hydroxybutane-1,2,3-tricarboxylate <=> (Z)-But-2-ene-1,2,3-tricarboxylate + H2O (R04425, EC 4.2.1.99). Catalysed by aconitate hydratase A / 2-methylisocitrate dehydratase: Pogu_1732.
5) (2S,3R)-3-Hydroxybutane-1,2,3-tricarboxylate <=> Succinate. (2S,3R)-3-Hydroxybutane-1,2,3-tricarboxylate <=> Pyruvate + Succinate (R00409, EC 4.1.3.30). Catalysed by isocitrate/methylisocitrate lyase: Pogu_1657; methylisocitrate lyase: Pogu_1552.
6) Succinate <=> Fumarate. Reaction R02164 (Pogu_2507, Pogu_1300, Pogu_2506, Pogu_2505, Pogu_2504), as in step 8 of reaction sequence 1.
7) Fumarate <=> (S)-Malate. Reaction R01082 (Pogu_1505, Pogu_1504, Pogu_1833), as in step 9 of reaction sequence 1.
8) (S)-Malate <=> Oxaloacetate. Reaction R00342 (Pogu_0643), as in step 10 of reaction sequence 1.

Reaction sequence 8:
1) Chorismate <=> Anthranilate. Chorismate + Ammonia <=> Anthranilate + Pyruvate + H2O (R00985, EC 4.1.3.27). Catalysed by anthranilate synthase component I: Pogu_0776, Pogu_1489; anthranilate synthase component II: Pogu_0775. Alternatively: Chorismate + L-Glutamine <=> Anthranilate + Pyruvate + L-Glutamate (R00986, EC 4.1.3.27). Catalysed by anthranilate synthase component I: Pogu_0776, Pogu_1489; anthranilate synthase component II: Pogu_0775.
2) Anthranilate <=> N-(5-Phospho-D-ribosyl)anthranilate. N-(5-Phospho-D-ribosyl)anthranilate + Diphosphate <=> Anthranilate + 5-Phospho-alpha-D-ribose 1-diphosphate (R01073, EC 2.4.2.18). Catalysed by anthranilate phosphoribosyltransferase: Pogu_0777.
3) N-(5-Phospho-D-ribosyl)anthranilate <=> 1-(2-Carboxyphenylamino)-1-deoxy-D-ribulose 5-phosphate (R03509, EC 5.3.1.24). Catalysed by phosphoribosylanthranilate isomerase: Pogu_0781; indole-3-glycerol phosphate synthase / phosphoribosylanthranilate isomerase: Pogu_2623.
4) 1-(2-Carboxyphenylamino)-1-deoxy-D-ribulose 5-phosphate <=> Indoleglycerol phosphate. 1-(2-Carboxyphenylamino)-1-deoxy-D-ribulose 5-phosphate <=> Indoleglycerol phosphate + CO2 + H2O (R03508, EC 4.1.1.48). Catalysed by indole-3-glycerol phosphate synthase / phosphoribosylanthranilate isomerase: Pogu_2623.
5) Indoleglycerol phosphate <=> L-Tryptophan. L-Serine + Indoleglycerol phosphate <=> L-Tryptophan + D-Glyceraldehyde 3-phosphate + H2O (R02722, EC 4.2.1.20). Catalysed by tryptophan synthase alpha chain: Pogu_0774; tryptophan synthase beta chain: Pogu_0778.

Reaction sequence 9:
1) L-Glutamine <=> Carbamoyl phosphate. 2 ATP + L-Glutamine + HCO3- + H2O <=> 2 ADP + Orthophosphate + L-Glutamate + Carbamoyl phosphate (R00575, EC 6.3.5.5). Catalysed by carbamoyl-phosphate synthase large subunit: Pogu_2340; carbamoyl-phosphate synthase small subunit: Pogu_2341.
2) Carbamoyl phosphate <=> N-Carbamoyl-L-aspartate. Carbamoyl phosphate + L-Aspartate <=> Orthophosphate + N-Carbamoyl-L-aspartate (R01397, EC 2.1.3.2). Catalysed by aspartate carbamoyltransferase catalytic subunit: Pogu_2463; aspartate carbamoyltransferase regulatory subunit: Pogu_0441.
3) N-Carbamoyl-L-aspartate <=> (S)-Dihydroorotate. (S)-Dihydroorotate + H2O <=> N-Carbamoyl-L-aspartate (R01993, EC 3.5.2.3). Catalysed by dihydroorotase: Pogu_2742.
4) (S)-Dihydroorotate <=> Orotate. (S)-Dihydroorotate + Fumarate <=> Orotate + Succinate (R01867, EC 1.3.98.1). Catalysed by dihydroorotate dehydrogenase (fumarate): Pogu_0443.
5) Orotate + 5-Phospho-alpha-D-ribose 1-diphosphate <=> Orotidine 5'-phosphate. Orotidine 5'-phosphate + Diphosphate <=> Orotate + 5-Phospho-alpha-D-ribose 1-diphosphate (R01870, EC 2.4.2.10). Catalysed by orotate phosphoribosyltransferase: Pogu_0442.
6) Orotidine 5'-phosphate <=> UMP. Orotidine 5'-phosphate <=> UMP + CO2 (R00965, EC 4.1.1.23). Catalysed by orotidine-5'-phosphate decarboxylase: Pogu_2464.

Reaction sequence 10:
1) Acetyl-CoA + Oxaloacetate <=> Citrate. Reaction R00351 (Pogu_1250, Pogu_2629), as in step 1 of reaction sequence 1.
2) Citrate <=> cis-Aconitate. Reaction R01325 (Pogu_1732), as in step 2 of reaction sequence 1.
3) cis-Aconitate <=> Isocitrate. Reaction R01900 (Pogu_1732), as in step 2 of reaction sequence 1.
4) Isocitrate <=> Glyoxylate. Isocitrate <=> Succinate + Glyoxylate (R00479, EC 4.1.3.1). Catalysed by isocitrate/methylisocitrate lyase: Pogu_1657.
5) Acetyl-CoA + Glyoxylate <=> (S)-Malate. (S)-Malate + CoA <=> Acetyl-CoA + H2O + Glyoxylate (R00472, EC 2.3.3.9). Catalysed by malate synthase: Pogu_1860.
6) (S)-Malate <=> Oxaloacetate. Reaction R00342 (Pogu_0643), as in step 10 of reaction sequence 1.

Reaction sequence 11:
1) L-Aspartate <=> 4-Phospho-L-aspartate. ATP + L-Aspartate <=> ADP + 4-Phospho-L-aspartate (R00480, EC 2.7.2.4). Catalysed by aspartate kinase: Pogu_1395.
2) 4-Phospho-L-aspartate <=> L-Aspartate 4-semialdehyde. L-Aspartate 4-semialdehyde + Orthophosphate + NADP+ <=> 4-Phospho-L-aspartate + NADPH + H+ (R02291, EC 1.2.1.11). Catalysed by aspartate-semialdehyde dehydrogenase: Pogu_1396.
3) L-Aspartate 4-semialdehyde <=> L-Homoserine. L-Homoserine + NAD+ <=> L-Aspartate 4-semialdehyde + NADH + H+ (R01773, EC 1.1.1.3). Catalysed by homoserine dehydrogenase: Pogu_1405. Alternatively: L-Homoserine + NADP+ <=> L-Aspartate 4-semialdehyde + NADPH + H+ (R01775, EC 1.1.1.3). Catalysed by homoserine dehydrogenase: Pogu_1405.
4) L-Homoserine <=> O-Phospho-L-homoserine. ATP + L-Homoserine <=> ADP + O-Phospho-L-homoserine (R01771, EC 2.7.1.39). Catalysed by homoserine kinase: Pogu_1199.
5) O-Phospho-L-homoserine <=> L-Threonine. O-Phospho-L-homoserine + H2O <=> L-Threonine + Orthophosphate (R01466, EC 4.2.3.1). Catalysed by threonine synthase: Pogu_1394.

Reaction sequence 12:
1) L-2-Aminoadipate <=> LysW-gamma-L-alpha-aminoadipate. L-2-Aminoadipate + alpha-Aminoadipate carrier protein LysW + ATP <=> LysW-gamma-L-alpha-aminoadipate + ADP + Orthophosphate (R09775, EC 6.3.2.43). Catalysed by [lysine-biosynthesis-protein LysW]---L-2-aminoadipate ligase: Pogu_2164.
2) LysW-gamma-L-alpha-aminoadipate <=> LysW-gamma-L-alpha-aminoadipyl 6-phosphate. LysW-gamma-L-alpha-aminoadipate + ATP <=> LysW-gamma-L-alpha-aminoadipyl 6-phosphate + ADP (R09776, EC 2.7.2.17). Catalysed by [amino group carrier protein]-L-2-aminoadipate/L-glutamate 6-kinase: Pogu_1379.
3) LysW-gamma-L-alpha-aminoadipyl 6-phosphate <=> LysW-gamma-L-alpha-aminoadipate 6-semialdehyde. LysW-gamma-L-alpha-aminoadipyl 6-phosphate + NADPH + H+ <=> LysW-gamma-L-alpha-aminoadipate 6-semialdehyde + NADP+ + Orthophosphate (R09777, EC 1.2.1.103). Catalysed by [amino group carrier protein]-6-phospho-L-2-aminoadipate/5-phospho-L-glutamate reductase: Pogu_1380.
4) LysW-gamma-L-alpha-aminoadipate 6-semialdehyde <=> LysW-gamma-L-lysine. LysW-gamma-L-alpha-aminoadipate 6-semialdehyde + L-Glutamate <=> LysW-gamma-L-lysine + 2-Oxoglutarate (R09778, EC 2.6.1.118). Catalysed by [amino-group carrier protein]-gamma-(L-lysyl/L-ornithyl)-L-glutamate aminotransferase: Pogu_0801.
5) LysW-gamma-L-lysine <=> L-Lysine. LysW-gamma-L-lysine + H2O <=> L-Lysine + alpha-Aminoadipate carrier protein LysW (R09779, EC 3.5.1.130). Catalysed by [amino group carrier protein]-lysine/ornithine hydrolase: Pogu_1471.

Reaction sequence 13:
1) UMP <=> UDP. ATP + UMP <=> ADP + UDP (R00158, EC 2.7.4.22). Catalysed by uridylate kinase: Pogu_0473.
2) UDP <=> UTP. ATP + UDP <=> ADP + UTP (R00156, EC 2.7.4.6). Catalysed by nucleoside-diphosphate kinase: Pogu_1703.
3) UTP <=> CTP. ATP + UTP + Ammonia <=> ADP + Orthophosphate + CTP (R00571, EC 6.3.4.2). Catalysed by CTP synthase: Pogu_0167. Alternatively: ATP + UTP + L-Glutamine + H2O <=> ADP + Orthophosphate + CTP + L-Glutamate (R00573, EC 6.3.4.2). Catalysed by CTP synthase: Pogu_0167.
4) CTP <=> CDP. ATP + CDP <=> ADP + CTP (R00570, EC 2.7.4.6). Catalysed by nucleoside-diphosphate kinase: Pogu_1703.

Reaction sequence 14:
1) GTP <=> (8S)-3',8-Cyclo-7,8-dihydroguanosine 5'-triphosphate. GTP + S-Adenosyl-L-methionine + Reduced acceptor <=> (8S)-3',8-Cyclo-7,8-dihydroguanosine 5'-triphosphate + 5'-Deoxyadenosine + L-Methionine + Acceptor (R09394, EC 4.1.99.22). Catalysed by GTP 3',8-cyclase: Pogu_2432.
2) (8S)-3',8-Cyclo-7,8-dihydroguanosine 5'-triphosphate <=> Precursor Z. (8S)-3',8-Cyclo-7,8-dihydroguanosine 5'-triphosphate + H2O <=> Precursor Z + Diphosphate (R11372, EC 4.6.1.17). Catalysed by cyclic pyranopterin monophosphate synthase: Pogu_2441.
3) Precursor Z <=> Molybdopterin. Precursor Z + 2 Thiocarboxy-[sulfur-carrier protein] <=> Molybdopterin + 2 Sulfur-carrier protein (R09395, EC 2.8.1.12). Catalysed by MoaE-MoaD fusion protein: Pogu_2496.
4) Molybdopterin <=> Adenylated molybdopterin. ATP + Molybdopterin <=> Diphosphate + Adenylated molybdopterin (R09726, EC 2.7.7.75). Catalysed by molybdopterin adenylyltransferase: Pogu_2332.
5) Adenylated molybdopterin <=> Molybdoenzyme molybdenum cofactor. Adenylated molybdopterin + Molybdate <=> Molybdoenzyme molybdenum cofactor + AMP + H2O (R09735, EC 2.10.1.1). Catalysed by molybdopterin molybdotransferase: Pogu_0271, Pogu_0272, Pogu_0336.

Reaction sequence 15 (genes listed for only part of it):
1) Glycine + NAD+ <=> ADP-5-ethyl-4-methylthiazole-2-carboxylate. NAD+ + Glycine + Hydrogen sulfide <=> Nicotinamide + ADP-5-ethyl-4-methylthiazole-2-carboxylate + 3 H2O (R12026, EC 2.4.2.59). Catalysed by sulfide-dependent adenosine diphosphate thiazole synthase: Pogu_0708.
2) ADP-5-ethyl-4-methylthiazole-2-carboxylate <=> 2-(2-Carboxy-4-methylthiazol-5-yl)ethyl phosphate. Reaction R10711. No gene is listed for this step.
3) New starting compound: Aminoimidazole ribotide <=> 4-Amino-2-methyl-5-(phosphooxymethyl)pyrimidine. Aminoimidazole ribotide + S-Adenosyl-L-methionine <=> 4-Amino-2-methyl-5-(phosphooxymethyl)pyrimidine + 5'-Deoxyadenosine + L-Methionine + Formate + CO (R03472, EC 4.1.99.17). Catalysed by phosphomethylpyrimidine synthase: Pogu_2748.
4) 4-Amino-2-methyl-5-(phosphooxymethyl)pyrimidine <=> 4-Amino-5-hydroxymethyl-2-methylpyrimidine diphosphate. ATP + 4-Amino-2-methyl-5-(phosphooxymethyl)pyrimidine <=> ADP + 4-Amino-5-hydroxymethyl-2-methylpyrimidine diphosphate (R04509, EC 2.7.4.7). Catalysed by hydroxymethylpyrimidine kinase / phosphomethylpyrimidine kinase / thiamine-phosphate diphosphorylase: Pogu_1494.
5) 4-Amino-5-hydroxymethyl-2-methylpyrimidine diphosphate + 2-(2-Carboxy-4-methylthiazol-5-yl)ethyl phosphate <=> Thiamin monophosphate. 4-Amino-5-hydroxymethyl-2-methylpyrimidine diphosphate + 2-(2-Carboxy-4-methylthiazol-5-yl)ethyl phosphate <=> Thiamin monophosphate + Diphosphate + CO2 (R10712, EC 2.5.1.3). Catalysed by hydroxymethylpyrimidine kinase / phosphomethylpyrimidine kinase / thiamine-phosphate diphosphorylase: Pogu_1494.
6) Thiamin monophosphate <=> Thiamin diphosphate. ATP + Thiamin monophosphate <=> ADP + Thiamin diphosphate (R00617, EC 2.7.4.16). Catalysed by thiamine-monophosphate kinase: Pogu_2294.

Reaction sequence 16:
1) IMP <=> N6-(1,2-Dicarboxyethyl)-AMP. GTP + IMP + L-Aspartate <=> GDP + Orthophosphate + N6-(1,2-Dicarboxyethyl)-AMP (R01135, EC 6.3.4.4). Catalysed by adenylosuccinate synthase: Pogu_2322.
2) N6-(1,2-Dicarboxyethyl)-AMP <=> AMP. N6-(1,2-Dicarboxyethyl)-AMP <=> Fumarate + AMP (R01083, EC 4.3.2.2). Catalysed by adenylosuccinate lyase: Pogu_2323.
3) AMP <=> ADP. ATP + AMP <=> 2 ADP (R00127, EC 2.7.4.3). Catalysed by adenylate kinase: Pogu_0301, Pogu_0888; adenylate kinase: Pogu_0873.
4) ADP <=> ATP. ATP + NDP <=> ADP + Nucleoside triphosphate (R00331, EC 2.7.4.6). Catalysed by nucleoside-diphosphate kinase: Pogu_1703.

Reaction sequence 17:
1) 3-Methyl-2-oxobutanoic acid + Acetyl-CoA <=> alpha-Isopropylmalate. alpha-Isopropylmalate + CoA <=> Acetyl-CoA + 3-Methyl-2-oxobutanoic acid + H2O (R01213, EC 2.3.3.13). Catalysed by 2-isopropylmalate synthase: Pogu_0027, Pogu_0061, Pogu_0065.
2) alpha-Isopropylmalate => (2R,3S)-3-Isopropylmalate. alpha-Isopropylmalate <=> 2-Isopropylmaleate + H2O (R03968, EC 4.2.1.33). Catalysed by 3-isopropylmalate/(R)-2-methylmalate dehydratase large subunit: Pogu_0067; 3-isopropylmalate/(R)-2-methylmalate dehydratase small subunit: Pogu_0062. Then: (2R,3S)-3-Isopropylmalate <=> 2-Isopropylmaleate + H2O (R04001, EC 4.2.1.33). Catalysed by 3-isopropylmalate/(R)-2-methylmalate dehydratase large subunit: Pogu_0067; 3-isopropylmalate/(R)-2-methylmalate dehydratase small subunit: Pogu_0062.
3) (2R,3S)-3-Isopropylmalate <=> 4-Methyl-2-oxopentanoate. (2R,3S)-3-Isopropylmalate + NAD+ <=> (2S)-2-Isopropyl-3-oxosuccinate + NADH + H+ (R04426, EC 1.1.1.85). Catalysed by 3-isopropylmalate dehydrogenase: Pogu_0060. Then: 4-Methyl-2-oxopentanoate + CO2 <=> (2S)-2-Isopropyl-3-oxosuccinate (R01652). Non-enzymatic.

Reaction sequence 18:
1) Octanoyl-[acp] <=> [Lipoyl-carrier protein E2]-N6-octanoyl-L-lysine. Octanoyl-[acp] + Lipoyl-carrier protein E2 <=> [Lipoyl-carrier protein E2]-N6-octanoyl-L-lysine + Acyl-carrier protein (R12427, EC 2.3.1.181). Catalysed by lipoyl(octanoyl) transferase: Pogu_1071.
2) [Lipoyl-carrier protein E2]-N6-octanoyl-L-lysine <=> Enzyme N6-(dihydrolipoyl)lysine. [Lipoyl-carrier protein E2]-N6-octanoyl-L-lysine + [Fe-S] cluster scaffold protein carrying a [4Fe-4S]2+ cluster + 2 S-Adenosyl-L-methionine + 2 Reduced [2Fe-2S] ferredoxin + 8 H+ <=> Enzyme N6-(dihydrolipoyl)lysine + [Fe-S] cluster scaffold protein + 2 Hydrogen sulfide + 4 Fe2+ + 2 L-Methionine + 2 5'-Deoxyadenosine + 2 Oxidized [2Fe-2S] ferredoxin (R12423, EC 2.8.1.8). Catalysed by lipoyl synthase: Pogu_1070.
3) From the substrate of step 1: Octanoyl-[acp] <=> [Glycine cleavage system H]-N6-octanoyl-L-lysine. Octanoyl-[acp] + Glycine cleavage system H <=> [Glycine cleavage system H]-N6-octanoyl-L-lysine + Acyl-carrier protein (R12428, EC 2.3.1.181). Catalysed by lipoyl(octanoyl) transferase: Pogu_1071.
4) [Glycine cleavage system H]-N6-octanoyl-L-lysine <=> Dihydrolipoylprotein. [Glycine cleavage system H]-N6-octanoyl-L-lysine + [Fe-S] cluster scaffold protein carrying a [4Fe-4S]2+ cluster + 2 S-Adenosyl-L-methionine + 2 Reduced [2Fe-2S] ferredoxin + 8 H+ <=> Dihydrolipoylprotein + [Fe-S] cluster scaffold protein + 2 Hydrogen sulfide + 4 Fe2+ + 2 L-Methionine + 2 5'-Deoxyadenosine + 2 Oxidized [2Fe-2S] ferredoxin (R12424, EC 2.8.1.8). Catalysed by lipoyl synthase: Pogu_1070.

Reaction sequence 19:
1) Dimethylallyl diphosphate + Isopentenyl diphosphate <=> Geranyl diphosphate. Dimethylallyl diphosphate + Isopentenyl diphosphate <=> Diphosphate + Geranyl diphosphate (R01658, EC 2.5.1.1). Catalysed by geranylgeranyl diphosphate synthase, type I: Pogu_2298.
2) Geranyl diphosphate + Isopentenyl diphosphate <=> trans,trans-Farnesyl diphosphate. Geranyl diphosphate + Isopentenyl diphosphate <=> Diphosphate + trans,trans-Farnesyl diphosphate (R02003, EC 2.5.1.10). Catalysed by geranylgeranyl diphosphate synthase, type I: Pogu_2298.

Name of this pathway: Metabolic pathways - Pyrobaculum oguniense
KEGG pathway pog01100
Class: Pathway map
